E_lenta (cdanielmachado/carveme_paper): Alternate Carbon Metabolism
Organism: an organism or community that the file does not name
49 reactions and 39 genes.
The model file names no subsystems; reactions are grouped by the subsystem or pathway that their identifiers have in BiGG, VMH, KEGG or MetaCyc, so a group may be only a fragment of its pathway.

- 5-Dehydro-D-gluconate + H+ + Nicotinamide adenine dinucleotide phosphate - reduced <=> D-Gluconate + Nicotinamide adenine dinucleotide phosphate in the cytosol. 5-dehydro-D-gluconate reductase (EC 1.1.1.69), encoded by ACV54351_1.
- N-acetylmuramate 6-phosphate + H2O => N-Acetyl-D-glucosamine 6-phosphate + D-Lactate in the cytosol. N-acetylmuramate 6-phosphate hydrolase (EC 4.2.1.126), no gene assigned.
- N-Acetyl-D-glucosamine 6-phosphate + H2O => Acetate + D-Glucosamine 6-phosphate in the cytosol. N-acetylglucosamine-6-phosphate deacetylase (EC 3.5.1.25), encoded by ACV56117_1.
- D-Glucosamine 6-phosphate + H2O => D-Fructose 6-phosphate + Ammonium in the cytosol. Glucosamine-6-phosphate deaminase (EC 3.5.99.6), encoded by ACV56118_1.
- D-Fructose 6-phosphate + H2O => D-Fructose + Phosphate in the cytosol. D-fructose 6-phosphate phosphatase, encoded by ACV56687_1.
- D-Glucose <=> D-Fructose in the cytosol. Xylose isomerase (EC 5.3.1.5), no gene assigned.
- D-Mannose 6-phosphate <=> D-Fructose 6-phosphate in the cytosol. Mannose-6-phosphate isomerase (EC 5.3.1.8), no gene assigned.
- N-Acetyl-D-mannosamine 6-phosphate <=> N-Acetyl-D-glucosamine 6-phosphate in the cytosol. N-acetylmannosamine 6-phosphate epimerase (EC 5.1.3.9), encoded by ACV56115_1.
- N-Acetylneuraminate => N-Acetyl-D-mannosamine + Pyruvate in the cytosol. N-Acetylneuraminate lyase (EC 4.1.3.3), no gene assigned.
- N-Acetyl-D-mannosamine + ATP => N-Acetyl-D-mannosamine 6-phosphate + ADP + H+ in the cytosol. N-acetyl-D-mannosamine kinase (EC 2.7.1.60), no gene assigned.
- Methylisocitrate <=> Pyruvate + Succinate in the cytosol. Methylisocitrate lyase (EC 4.1.3.30), no gene assigned.
- Methanol + Nicotinamide adenine dinucleotide <=> Formaldehyde + H+ + Nicotinamide adenine dinucleotide - reduced in the cytosol. Alcohol dehydrogenase (methanol) (EC 1.1.1.244), encoded by ACV54122_1 or ACV56434_1.
- D-Glyceraldehyde + H+ + Nicotinamide adenine dinucleotide - reduced <=> Glycerol + Nicotinamide adenine dinucleotide in the cytosol. Alcohol dehydrogenase (glycerol) (EC 1.1.1.72), encoded by ACV56434_1.
- Glycerol + Nicotinamide adenine dinucleotide => Dihydroxyacetone + H+ + Nicotinamide adenine dinucleotide - reduced in the cytosol. Glycerol dehydrogenase (EC 1.1.1.6), no gene assigned.
- Nicotinamide adenine dinucleotide + Butanol <=> Butanal + H+ + Nicotinamide adenine dinucleotide - reduced in the cytosol. Alcohol dehydrogenase (butanol) (EC 1.1.1, 1.1.1.-), encoded by ACV56434_1.
- Acetaldehyde + H2O + Nicotinamide adenine dinucleotide => Acetate + 2 H+ + Nicotinamide adenine dinucleotide - reduced in the cytosol. Aldehyde dehydrogenase (acetaldehyde, NAD) (EC 1.2.1.5), encoded by ACV56435_1 or (ACV55802_1 and ACV56435_1).
- L-Arginine + H2O => L-Citrulline + Ammonium in the cytosol. Arginine deiminase (EC 3.5.3.6), encoded by ACV55420_1 or ACV55913_1 or ACV56655_1.
- H2O + Cyclic diguanosine monophosphate => H+ + 5-Phosphoguanylyl(3->5)guanosine in the cytosol. 3,5-cyclic-nucleotide phosphodiesterase, encoded by ACV54377_1 or ACV54453_1 or ACV55313_1 or ACV56847_1.
- Formyl-CoA + Oxalate <=> Formate + Oxalyl-CoA in the cytosol. Formyl-CoA Transferase (EC 2.8.3.16), encoded by ACV57043_1.
- Glycerol 3-phosphate + Nicotinamide adenine dinucleotide phosphate <=> Dihydroxyacetone phosphate + H+ + Nicotinamide adenine dinucleotide phosphate - reduced in the cytosol. Glycerol-3-phosphate dehydrogenase (NADP) (EC 1.1.1.94), encoded by ACV55308_1.
- Glycerol 3-phosphate + H2O => Glycerol + Phosphate in the cytosol. Glycerol-3-phosphatase (EC 3.1.3.21), encoded by ACV56687_1.
- H+ + Hydroxypyruvate + Nicotinamide adenine dinucleotide - reduced => (R)-Glycerate + Nicotinamide adenine dinucleotide in the cytosol. Hydroxypyruvate reductase (NADH) (EC 1.1.1.81), encoded by ACV55837_1 or ACV56528_1.
- Myo-Inositol + Nicotinamide adenine dinucleotide phosphate <=> H+ + Nicotinamide adenine dinucleotide phosphate - reduced + 2-Inosose in the cytosol. Ketoinositol reductase, no gene assigned.
- H2O + Lactose => D-Galactose + D-Glucose in the cytosol. B-galactosidase (EC 3.2.1.23), encoded by ACV55172_1.
- ATP + D-Galactose <=> ADP + Alpha-D-Galactose 1-phosphate + H+ in the cytosol. Galactokinase (EC 2.7.1.6), encoded by ACV55171_1.
- Alpha-D-Galactose 1-phosphate + UDPglucose <=> D-Glucose 1-phosphate + UDPgalactose in the cytosol. UDPglucose--hexose-1-phosphate uridylyltransferase (EC 2.7.7.12), no gene assigned.
- D-Glucose 1-phosphate <=> D-Glucose 6-phosphate in the cytosol. Phosphoglucomutase (EC 5.4.2.5), encoded by ACV54697_1 or ACV57020_1.
- D-Glucose 6-phosphate + UDPglucose => H+ + Alpha,alpha'-Trehalose 6-phosphate + UDP in the cytosol. Alpha,alpha-trehalose-phosphate synthase (UDP-forming) (EC 2.4.1.15), encoded by ACV55932_1.
- H2O + Alpha,alpha'-Trehalose 6-phosphate => D-Glucose 6-phosphate + D-Glucose in the cytosol. Trehalose-6-phosphate hydrolase (EC 3.2.1.93), no gene assigned.
- UDPglucose <=> UDPgalactose in the cytosol. UDPglucose 4-epimerase (EC 5.1.3.2), encoded by ACV56305_1 or ACV56384_1 or ACV57021_1.
- H2O + Lactose => D-Galactose + D-Glucose in the periplasm. B-galactosidase (EC 3.2.1.23), no gene assigned.
- H+ + L-Lactaldehyde + Nicotinamide adenine dinucleotide - reduced <=> (S)-Propane-1,2-diol + Nicotinamide adenine dinucleotide in the cytosol. Lacaldehyde reductase (S-propane-1,2-diol forming) (EC 1.1.1.77), encoded by ACV56434_1 or ACV56435_1.
- ATP + Coenzyme A + Phenylacetic acid => AMP + Phenylacetyl-CoA + Diphosphate in the cytosol. Phenylacetate-CoA ligase (EC 6.2.1.30), encoded by ACV54054_1 or ACV55546_1 or ACV55553_1.
- 2-Phosphoglycolate + H2O => Glycolate + Phosphate in the cytosol. Phosphoglycolate phosphatase (EC 3.1.3.18), encoded by ACV55716_1 or ACV56419_1 or ACV57026_1.
- Glycolate + Menaquinone 8 => Glyoxylate + Menaquinol 8 in the cytosol. Glycolate oxidase, no gene assigned.
- D-Mannose 1-phosphate <=> D-Mannose 6-phosphate in the cytosol. Phosphomannomutase (EC 5.4.2.8), encoded by ACV54697_1 or ACV57020_1.
- H2O + D-Mannose 6-phosphate => D-Mannose + Phosphate in the cytosol. Mannose 6-phosphate phosphatase, encoded by ACV56687_1.
- ATP + D-Mannose => ADP + H+ + D-Mannose 6-phosphate in the cytosol. Hexokinase (D-mannose:ATP) (EC 2.7.1.7), no gene assigned.
- Alpha-D-Ribose 1-phosphate <=> Alpha-D-Ribose 5-phosphate in the cytosol. Phosphopentomutase (EC 5.4.2, 5.4.2.2, 5.4.2.7), encoded by ACV57020_1.
- H2O + Alpha-D-Ribose 5-phosphate => Phosphate + D-Ribose in the cytosol. Ribose 5-phosphate phosphatase, encoded by ACV56687_1.
- ATP + D-Ribose => ADP + H+ + Alpha-D-Ribose 5-phosphate in the cytosol. Ribokinase (EC 2.7.1.15), no gene assigned.
- 4-Methyl-2-oxopentanoate + Coenzyme A + Ferredoxin (oxidized form 4:2) <=> CO2 + H+ + Isovaleryl-CoA + Ferredoxin (reduced form 4:2) in the cytosol. 4-methyl-2-oxopentaoate dehydrogenase (ferredoxin), no gene assigned.
- 3-Methyl-2-oxobutanoate + Coenzyme A + Ferredoxin (oxidized form 4:2) <=> CO2 + H+ + Isobutyryl-CoA + Ferredoxin (reduced form 4:2) in the cytosol. 3-methyl-2-oxobutanoate dehydrogenase (ferredoxin), no gene assigned.
- ATP + Coenzyme A + Propionate (n-C3:0) => ADP + Phosphate + Propanoyl-CoA in the cytosol. Acetate-CoA ligase (ADP-forming) (EC 6.2.1.13), encoded by ACV54687_1.
- H2O + Oxaloacetate + Propanoyl-CoA => 2-Methylcitrate + Coenzyme A + H+ in the cytosol. 2-methylcitrate synthase (EC 2.3.3.5), encoded by ACV54079_1.
- 2-Methylcitrate => Cis-2-Methylaconitate + H2O in the cytosol. 2-methylcitrate dehydratase (EC 4.2.1.79), no gene assigned.
- Cis-2-Methylaconitate + H2O <=> Methylisocitrate in the cytosol. 2-methylisocitrate dehydratase (EC 4.2.1.99), encoded by ACV56291_1.
- Phosphate + Propanoyl-CoA => Coenzyme A + Propanoyl phosphate in the cytosol. Phosphate acetyltransferase (EC 2.3.1.8), encoded by ACV55693_1.
- ADP + Propanoyl phosphate <=> ATP + Propionate (n-C3:0) in the cytosol. Propionate kinase (EC 2.7.2.15), encoded by ACV55694_1.

Genes: ACV54351_1, ACV54687_1, ACV56117_1, ACV54122_1, ACV56434_1, ACV56435_1, ACV55802_1, ACV56115_1, ACV55420_1, ACV55913_1, ACV56655_1, ACV54377_1, ACV54453_1, ACV55313_1, ACV56847_1, ACV56687_1, ACV57043_1, ACV55308_1, ACV56118_1, ACV55171_1, ACV55837_1, ACV56528_1, ACV55172_1, ACV54079_1, ACV56291_1, ACV54054_1, ACV55546_1, ACV55553_1, ACV55716_1, ACV56419_1, ACV57026_1, ACV54697_1, ACV57020_1, ACV55694_1, ACV55693_1, ACV55932_1, ACV56305_1, ACV56384_1, ACV57021_1